One subsystem of Lactococcus lactis subsp. lactis Il1403 SEED model (ModelSEED/ProjectNotebooks), a genome-scale metabolic model of Lactococcus lactis subsp. lactis Il1403: 3 reactions and 5 genes.

- NAD + L-Lactate <-> NADH + Pyruvate + H+ in the cytosol. (S)-Lactate:NAD+ oxidoreductase (EC 1.1.1.27), encoded by (peg.1160) or (peg.1366) or (peg.2336) or (peg.384).
- Phosphate + H+ + D-Xylulose5-phosphate -> H2O + Glyceraldehyde3-phosphate + Acetylphosphate in the cytosol. D-Xylulose 5-phosphate D-glyceraldehyde-3-phosphate-lyase (EC 4.1.2.9), encoded by peg.1543.
- Phosphate + H+ + D-fructose-6-phosphate <-> H2O + Acetylphosphate + D-Erythrose4-phosphate in the cytosol. D-Fructose-6-phosphate D-erythrose-4-phosphate-lyase (EC 4.1.2.9), encoded by peg.1543.

Genes: peg.1160, peg.1366, peg.2336, peg.384, peg.1543

Subsystem: Fermentations: Lactate